iECOK1_1307 (pascalaldo/bigg_models_data): Alanine and Aspartate Metabolism
Organism: an organism or community that the file does not name
9 reactions and 12 genes.
The model file names no subsystems; reactions are grouped by the subsystem or pathway that their identifiers have in BiGG, VMH, KEGG or MetaCyc, so a group may be only a fragment of its pathway.

1. alanine racemase (ALAR), EC 5.1.1.1
   L-Alanine <-> D-Alanine  (cytosol)
   Genes: ECOK1_1336 or ECOK1_4543

2. D-Amino acid dehydrogenase (DAAD), EC 1.4.99.1
   D-Alanine + FAD + H2O -> FADH2 + Ammonium + Pyruvate  (cytosol)
   Genes: ECOK1_1335

3. L-alanine transaminase (ALATA_L), EC 2.6.1.2
   2-Oxoglutarate + L-Alanine <-> L-Glutamate + Pyruvate  (cytosol)
   Genes: ECOK1_2523 or ECOK1_2695

4. aspartate transaminase (ASPTA), EC 2.6.1.1
   2-Oxoglutarate + L-Aspartate <-> L-Glutamate + Oxaloacetate  (cytosol)
   Genes: ECOK1_0995

5. L-asparaginase (ASNNpp), EC 3.5.1.1, 3.5.1.38, 3.5.5.4
   L-Asparagine + H2O -> L-Aspartate + Ammonium  (periplasm)
   Genes: ECOK1_3345

6. L-asparaginase (ASNN), EC 3.5.1.1, 3.5.1.38, 3.5.5.4
   L-Asparagine + H2O -> L-Aspartate + Ammonium  (cytosol)
   Genes: ECOK1_1886 or ECOK1_0830

7. asparagine synthase (glutamine-hydrolysing) (ASNS1), EC 6.3.5.4
   L-Aspartate + ATP + L-Glutamine + H2O -> AMP + L-Asparagine + L-Glutamate + H+ + Diphosphate  (cytosol)
   Genes: ECOK1_0674

8. asparagine synthetase (ASNS2), EC 6.3.1.1, 6.3.5.4
   L-Aspartate + ATP + Ammonium -> AMP + L-Asparagine + H+ + Diphosphate  (cytosol)
   Genes: ECOK1_4193

9. L-aspartase (ASPT), EC 4.3.1.1
   L-Aspartate -> Fumarate + Ammonium  (cytosol)
   Genes: ECOK1_4651

Genes: ECOK1_1336, ECOK1_4543, ECOK1_2523, ECOK1_2695, ECOK1_1886, ECOK1_0830, ECOK1_3345, ECOK1_0674, ECOK1_4193, ECOK1_4651, ECOK1_0995, ECOK1_1335